Cardiolipin Biosynthesis CL(i-12:0/i-24:0/a-25:0/i-13:0) (SMP0054711, PW055619)

Organism: Homo sapiens
Category: Disease

Summary:
Cardiolipin (CL) is an important component of the inner mitochondrial membrane where it constitutes about 20% of the total lipid composition. It is essential for the optimal function of numerous enzymes that are involved in mitochondrial energy metabolism. (Wikipedia) Cardiolipin biosynthesis occurs mainly in the mitochondria, but there also exists an alternative synthesis route for CDP-diacylglycerol that takes place in the endoplasmic reticulum. This second route may supplement this pathway. All membrane-localized enzymes are coloured dark green in the image. First, dihydroxyacetone phosphate (or glycerone phosphate) from glycolysis is used by the cytosolic enzyme glycerol-3-phosphate dehydrogenase [NAD(+)] to synthesize sn-glycerol 3-phosphate. Second, the mitochondrial outer membrane enzyme glycerol-3-phosphate acyltransferase esterifies an acyl-group to the sn-1 position of sn-glycerol 3-phosphate to form 1-acyl-sn-glycerol 3-phosphate (lysophosphatidic acid or LPA). Third, the enzyme 1-acyl-sn-glycerol-3-phosphate acyltransferase converts LPA into phosphatidic acid (PA or 1,2-diacyl-sn-glycerol 3-phosphate) by esterifying an acyl-group to the sn-2 position of the glycerol backbone. PA is then transferred to the inner mitochondrial membrane to continue cardiolipin synthesis. Fourth, magnesium-dependent phosphatidate cytidylyltransferase catalyzes the conversion of PA into CDP-diacylglycerol. Fifth, CDP-diacylglycerol--glycerol-3-phosphate 3-phosphatidyltransferase synthesizes phosphatidylglycerophosphate (PGP). Sixth, phosphatidylglycerophosphatase and protein-tyrosine phosphatase dephosphorylates PGP to form phosphatidylglycerol (PG). Last, cardiolipin synthase catalyzes the synthesis of cardiolipin by transferring a phosphatidyl group from a second CDP-diacylglycerol to PG. It requires a divalent metal cation cofactor. Newly synthesized cardiolipins undergo remodeling, a process carried out by the enzyme tafazzin. A mutated tafazzin gene disrupts this post-synthetic remodeling and causes Barth syndrome (BTHS), an X-linked human disease (PMID: 16973164). BTHS patients seem to lack acyl specificity and consequently, many potential cardiolipin species can exist (PMID: 16226238).

Steps:
1. NADH + Dihydroxyacetone phosphate + Hydrogen Ion => NAD + Glycerol 3-phosphate; catalysed by Glycerol-3-phosphate dehydrogenase [NAD(+)], cytoplasmic (GPD1)
2. Isododecanoyl-CoA + Glycerol 3-phosphate => Coenzyme A + LPA(i-12:0/0:0); catalysed by Glycerol-3-phosphate acyltransferase 1, mitochondrial (GPAM)
3. LPA(i-12:0/0:0) + Isotetracosanoyl-CoA => Coenzyme A + PA(i-12:0/i-24:0); catalysed by 1-acyl-sn-glycerol-3-phosphate acyltransferase epsilon (AGPAT5)
4. PA(i-12:0/i-24:0) + Cytidine triphosphate => CDP-DG(i-12:0/i-24:0) + Pyrophosphate; catalysed by Phosphatidate cytidylyltransferase 2 (CDS2); EC 2.7.7.41
5. CDP-DG(i-12:0/i-24:0) + Glycerol 3-phosphate => Cytidine monophosphate + PGP(i-12:0/i-24:0); catalysed by CDP-diacylglycerol--glycerol-3-phosphate 3-phosphatidyltransferase, mitochondrial (PGS1); EC 2.7.8.5
6. Water + PGP(i-12:0/i-24:0) => PG(i-12:0/i-24:0) + Phosphate; catalysed by Phosphatidylglycerophosphatase and protein-tyrosine phosphatase 1 (PTPMT1)
7. PG(i-12:0/i-24:0) + CDP-DG(a-25:0/i-13:0) => Cytidine monophosphate + CL(i-12:0/i-24:0/a-25:0/i-13:0); catalysed by Cardiolipin synthase (CRLS1)

Linked pathways:
Glycolysis via Dihydroxyacetone phosphate

Proteins:
Phosphatidate cytidylyltransferase 2 (CDS2, O95674); Cardiolipin synthase (CRLS1, Q9UJA2); CDP-diacylglycerol--glycerol-3-phosphate 3-phosphatidyltransferase, mitochondrial (PGS1, Q32NB8); Glycerol-3-phosphate acyltransferase 1, mitochondrial (GPAM, Q9HCL2); Glycerol-3-phosphate dehydrogenase [NAD(+)], cytoplasmic (GPD1, P21695); Phosphatidylglycerophosphatase and protein-tyrosine phosphatase 1 (PTPMT1, Q8WUK0); 1-acyl-sn-glycerol-3-phosphate acyltransferase epsilon (AGPAT5, Q9NUQ2)

Metabolites:
CDP-DG(a-25:0/i-13:0); CDP-DG(i-12:0/i-24:0); CL(i-12:0/i-24:0/a-25:0/i-13:0); Coenzyme A; Cytidine monophosphate; Cytidine triphosphate; Dihydroxyacetone phosphate; Glycerol 3-phosphate; Hydrogen Ion; Isododecanoyl-CoA; Isotetracosanoyl-CoA; LPA(i-12:0/0:0); NAD; NADH; PA(i-12:0/i-24:0); PG(i-12:0/i-24:0); PGP(i-12:0/i-24:0); Phosphate; Pyrophosphate; Water

References:
PMID 16678169, PMID 21173190, PMID 22409430, PMID 18238778, PMID 16460752, PMID 24549054, PMID 7772607, PMID 14702039, PMID 17974005